One subsystem of . (ModelSEED/MicrobiomeNotebooks), a genome-scale metabolic model of an organism or community that the file does not name: 4 reactions and 8 genes.
The model file names no subsystems; reactions are grouped by the subsystem or pathway that their identifiers have in BiGG, VMH, KEGG or MetaCyc, so a group may be only a fragment of its pathway.

- NADH + H+ + Butanal => NAD + n-Butanol in the cytosol. rxn02527 (EC 1.1.1.-), encoded by NCJBIN_17970.
- ATP + CoA + Acetoacetate => PPi + AMP + H+ + Acetoacetyl-CoA in the cytosol. Acetoacetate:CoA ligase (AMP-forming) (EC 6.2.1.16), encoded by NCJBIN_00045 or NCJBIN_08820 or NCJBIN_15795 or NCJBIN_18030 or NCJBIN_22040.
- Phosphate + Butyryl-CoA => CoA + Butanoylphosphate in the cytosol. butanoyl-CoA:phosphate butanoyltransferase (EC 2.3.1.19), encoded by NCJBIN_07945.
- ADP + Butanoylphosphate => ATP + Butyrate in the cytosol. ATP:butanoate 1-phosphotransferase (EC 2.7.2.7), encoded by NCJBIN_07950.

Subsystem: Butanoate metabolism